# Metabolic pathways - Haemophilus influenzae 10810 (serotype b) (part 2 of 5)
KEGG pathway hiu01100
Organism: Haemophilus influenzae 10810 (serotype b) (Prokaryotes > Bacteria > other Gammaproteobacteria > Haemophilus)
The steps and any description are KEGG's general ones. This genome's genes are matched to them by orthology.

[Methionine biosynthesis, aspartate => homoserine => methionine (module M00017, complete in this genome)]
4. L-Homoserine <=> O-Succinyl-L-homoserine. Succinyl-CoA + L-Homoserine <=> CoA + O-Succinyl-L-homoserine (R01777, EC 2.3.1.46). Catalysed by homoserine O-acetyltransferase/O-succinyltransferase: HIB_14180.
5. O-Succinyl-L-homoserine <=> L-Cystathionine. O-Succinyl-L-homoserine + L-Cysteine <=> L-Cystathionine + Succinate (R03260, EC 2.5.1.48). Catalysed by cystathionine gamma-synthase: HIB_00790.
6. From the product of step 3: L-Homoserine <=> O-Phospho-L-homoserine. ATP + L-Homoserine <=> ADP + O-Phospho-L-homoserine (R01771, EC 2.7.1.39). Catalysed by homoserine kinase: HIB_01460.
7. O-Phospho-L-homoserine <=> L-Cystathionine. Reaction R13363. No gene is listed for this step.
8. L-Cystathionine <=> L-Homocysteine. L-Cystathionine + H2O <=> L-Homocysteine + Ammonia + Pyruvate (R01286, EC 4.4.1.13). Catalysed by cysteine-S-conjugate beta-lyase: HIB_01800; cysteine-S-conjugate beta-lyase: aspC2 (HIB_12670).
9. L-Homocysteine <=> L-Methionine. 5-Methyltetrahydropteroyltri-L-glutamate + L-Homocysteine <=> Tetrahydropteroyltri-L-glutamate + L-Methionine (R04405, EC 2.1.1.14). Catalysed by 5-methyltetrahydropteroyltriglutamate--homocysteine methyltransferase: HIB_18790.

[Deoxyribonucleotide biosynthesis, ADP/GDP/CDP/UDP => dATP/dGTP/dCTP/dUTP (module M00053, complete in this genome)]
1. ADP <=> dADP. dADP + Thioredoxin disulfide + H2O <=> Thioredoxin + ADP (R02017, EC 1.17.4.1). Catalysed by ribonucleoside-diphosphate reductase alpha chain: HIB_18380; ribonucleoside-diphosphate reductase beta chain: HIB_18390.
2. dADP <=> dATP. ATP + dADP <=> ADP + dATP (R01137, EC 2.7.4.6). Catalysed by nucleoside-diphosphate kinase: HIB_10090.
3. New starting compound: GDP <=> dGDP. dGDP + Thioredoxin disulfide + H2O <=> GDP + Thioredoxin (R02019, EC 1.17.4.1). Catalysed by ribonucleoside-diphosphate reductase alpha chain: HIB_18380; ribonucleoside-diphosphate reductase beta chain: HIB_18390.
4. dGDP <=> dGTP. ATP + dGDP <=> ADP + dGTP (R01857, EC 2.7.4.6). Catalysed by nucleoside-diphosphate kinase: HIB_10090.
5. New starting compound: CDP <=> dCDP. dCDP + Thioredoxin disulfide + H2O <=> Thioredoxin + CDP (R02024, EC 1.17.4.1). Catalysed by ribonucleoside-diphosphate reductase alpha chain: HIB_18380; ribonucleoside-diphosphate reductase beta chain: HIB_18390.
6. dCDP <=> dCTP. ATP + dCDP <=> ADP + dCTP (R02326, EC 2.7.4.6). Catalysed by nucleoside-diphosphate kinase: HIB_10090.
7. New starting compound: UDP <=> dUDP. dUDP + Thioredoxin disulfide + H2O <=> Thioredoxin + UDP (R02018, EC 1.17.4.1). Catalysed by ribonucleoside-diphosphate reductase alpha chain: HIB_18380; ribonucleoside-diphosphate reductase beta chain: HIB_18390.
8. dUDP <=> dUTP. ATP + dUDP <=> ADP + dUTP (R02331, EC 2.7.4.6). Catalysed by nucleoside-diphosphate kinase: HIB_10090.

[Gluconeogenesis, oxaloacetate => fructose-6P (module M00003, complete in this genome)]
1. Oxaloacetate <=> Phosphoenolpyruvate. ATP + Oxaloacetate <=> ADP + Phosphoenolpyruvate + CO2 (R00341, EC 4.1.1.49). Catalysed by phosphoenolpyruvate carboxykinase (ATP): HIB_09420.
2. Phosphoenolpyruvate <=> 2-Phospho-D-glycerate. 2-Phospho-D-glycerate <=> Phosphoenolpyruvate + H2O (R00658, EC 4.2.1.11). Catalysed by enolase 1/2/3: HIB_10700.
3. 2-Phospho-D-glycerate <=> 3-Phospho-D-glycerate (R01518, EC 5.4.2.11). Catalysed by 2,3-bisphosphoglycerate-dependent phosphoglycerate mutase: HIB_08880.
4. 3-Phospho-D-glycerate <=> 3-Phospho-D-glyceroyl phosphate. ATP + 3-Phospho-D-glycerate <=> ADP + 3-Phospho-D-glyceroyl phosphate (R01512, EC 2.7.2.3). Catalysed by phosphoglycerate kinase: HIB_06490.
5. 3-Phospho-D-glyceroyl phosphate <=> D-Glyceraldehyde 3-phosphate. D-Glyceraldehyde 3-phosphate + Orthophosphate + NAD+ <=> 3-Phospho-D-glyceroyl phosphate + NADH + H+ (R01061, EC 1.2.1.12). Catalysed by glyceraldehyde 3-phosphate dehydrogenase (phosphorylating): HIB_00010.
6. D-Glyceraldehyde 3-phosphate <=> Glycerone phosphate (R01015, EC 5.3.1.1). Catalysed by triosephosphate isomerase (TIM): HIB_08080.
7. Glycerone phosphate + D-Glyceraldehyde 3-phosphate <=> D-Fructose 1,6-bisphosphate. D-Fructose 1,6-bisphosphate <=> Glycerone phosphate + D-Glyceraldehyde 3-phosphate (R01068, EC 4.1.2.13). Catalysed by fructose-bisphosphate aldolase, class II: HIB_06480.
8. D-Fructose 1,6-bisphosphate <=> D-Fructose 6-phosphate. D-Fructose 1,6-bisphosphate + H2O <=> D-Fructose 6-phosphate + Orthophosphate (R00762, EC 3.1.3.11). Catalysed by fructose-1,6-bisphosphatase II: HIB_07970; fructose-1,6-bisphosphatase I: HIB_18240.

[PreQ1 biosynthesis, GTP => 7-Aminomethyl-7-deazaguanine (module M00988, complete in this genome)]
1. GTP <=> Formamidopyrimidine nucleoside triphosphate. Reaction R00428 (HIB_16550), as in step 1 of module M00126.
2. Formamidopyrimidine nucleoside triphosphate <=> 2,5-Diaminopyrimidine nucleoside triphosphate. Reaction R05046 (HIB_16550), as in step 2 of module M00126.
3. 2,5-Diaminopyrimidine nucleoside triphosphate <=> 2,5-Diamino-6-(5'-triphosphoryl-3',4'-trihydroxy-2'-oxopentyl)-amino-4-oxopyrimidine. Reaction R05048 (HIB_16550), as in step 3 of module M00126.
4. 2,5-Diamino-6-(5'-triphosphoryl-3',4'-trihydroxy-2'-oxopentyl)-amino-4-oxopyrimidine <=> 7,8-Dihydroneopterin 3'-triphosphate. Reaction R04639 (HIB_16550), as in step 4 of module M00126.
5. 7,8-Dihydroneopterin 3'-triphosphate <=> 6-Carboxy-5,6,7,8-tetrahydropterin. 7,8-Dihydroneopterin 3'-triphosphate + H2O <=> 6-Carboxy-5,6,7,8-tetrahydropterin + Acetaldehyde + Triphosphate (R09959, EC 4.1.2.50). Catalysed by 6-pyruvoyltetrahydropterin/6-carboxytetrahydropterin synthase: HIB_13450.
6. 6-Carboxy-5,6,7,8-tetrahydropterin <=> 7-Carboxy-7-carbaguanine. 6-Carboxy-5,6,7,8-tetrahydropterin <=> 7-Carboxy-7-carbaguanine + Ammonia (R10002, EC 4.3.99.3). Catalysed by 7-carboxy-7-deazaguanine synthase: HIB_13440.
7. 7-Carboxy-7-carbaguanine <=> 7-Cyano-7-carbaguanine. 2 ATP + Ammonia + 7-Carboxy-7-carbaguanine <=> 2 AMP + 2 Diphosphate + 7-Cyano-7-carbaguanine (R09978, EC 6.3.4.20). Catalysed by 7-cyano-7-deazaguanine synthase: HIB_13460.
8. 7-Cyano-7-carbaguanine <=> 7-Aminomethyl-7-carbaguanine. 7-Aminomethyl-7-carbaguanine + 2 NADP+ <=> 7-Cyano-7-carbaguanine + 2 NADPH + 2 H+ (R07605, EC 1.7.1.13). Catalysed by 7-cyano-7-deazaguanine reductase: HIB_14470.

[Shikimate pathway, phosphoenolpyruvate + erythrose-4P => chorismate (module M00022, complete in this genome)]
1. Phosphoenolpyruvate + D-Erythrose 4-phosphate <=> 2-Dehydro-3-deoxy-D-arabino-heptonate 7-phosphate. Phosphoenolpyruvate + D-Erythrose 4-phosphate + H2O <=> 2-Dehydro-3-deoxy-D-arabino-heptonate 7-phosphate + Orthophosphate (R01826, EC 2.5.1.54). Catalysed by 3-deoxy-7-phosphoheptulonate synthase: HIB_17050.
2. 2-Dehydro-3-deoxy-D-arabino-heptonate 7-phosphate <=> 3-Dehydroquinate. 2-Dehydro-3-deoxy-D-arabino-heptonate 7-phosphate <=> 3-Dehydroquinate + Orthophosphate (R03083, EC 4.2.3.4). Catalysed by 3-dehydroquinate synthase: HIB_02600.
3. 3-Dehydroquinate <=> 3-Dehydroshikimate. 3-Dehydroquinate <=> 3-Dehydroshikimate + H2O (R03084, EC 4.2.1.10). Catalysed by 3-dehydroquinate dehydratase II: HIB_11080.
4. 3-Dehydroshikimate <=> Shikimate. Shikimate + NADP+ <=> 3-Dehydroshikimate + NADPH + H+ (R02413, EC 1.1.1.25). Catalysed by shikimate dehydrogenase: HIB_07350, HIB_07850.
5. Shikimate <=> Shikimate 3-phosphate. ATP + Shikimate <=> ADP + Shikimate 3-phosphate (R02412, EC 2.7.1.71). Catalysed by shikimate kinase: HIB_02590.
6. Shikimate 3-phosphate <=> 5-O-(1-Carboxyvinyl)-3-phosphoshikimate. Phosphoenolpyruvate + Shikimate 3-phosphate <=> Orthophosphate + 5-O-(1-Carboxyvinyl)-3-phosphoshikimate (R03460, EC 2.5.1.19). Catalysed by 3-phosphoshikimate 1-carboxyvinyltransferase: HIB_17720.
7. 5-O-(1-Carboxyvinyl)-3-phosphoshikimate <=> Chorismate. 5-O-(1-Carboxyvinyl)-3-phosphoshikimate <=> Chorismate + Orthophosphate (R01714, EC 4.2.3.5). Catalysed by chorismate synthase: HIB_02480.

[UDP-MurNAc biosynthesis, Fru-6P => UDP-MurNAc (module M00995, complete in this genome)]
1. D-Fructose 6-phosphate <=> D-Glucosamine 6-phosphate. L-Glutamine + D-Fructose 6-phosphate <=> L-Glutamate + D-Glucosamine 6-phosphate (R00768, EC 2.6.1.16). Catalysed by glutamine---fructose-6-phosphate transaminase (isomerizing): HIB_05380.
2. D-Glucosamine 6-phosphate <=> alpha-D-Glucosamine 1-phosphate. alpha-D-Glucosamine 1-phosphate <=> D-Glucosamine 6-phosphate (R02060, EC 5.4.2.10). Catalysed by phosphoglucosamine mutase: HIB_16730.
3. alpha-D-Glucosamine 1-phosphate <=> N-Acetyl-alpha-D-glucosamine 1-phosphate. Acetyl-CoA + alpha-D-Glucosamine 1-phosphate <=> CoA + N-Acetyl-alpha-D-glucosamine 1-phosphate (R05332, EC 2.3.1.157). Catalysed by bifunctional UDP-N-acetylglucosamine pyrophosphorylase / glucosamine-1-phosphate N-acetyltransferase: HIB_07710.
4. N-Acetyl-alpha-D-glucosamine 1-phosphate <=> UDP-N-acetyl-alpha-D-glucosamine. UTP + N-Acetyl-alpha-D-glucosamine 1-phosphate <=> Diphosphate + UDP-N-acetyl-alpha-D-glucosamine (R00416, EC 2.7.7.23). Catalysed by bifunctional UDP-N-acetylglucosamine pyrophosphorylase / glucosamine-1-phosphate N-acetyltransferase: HIB_07710.
5. UDP-N-acetyl-alpha-D-glucosamine <=> UDP-N-acetyl-3-(1-carboxyvinyl)-D-glucosamine. Phosphoenolpyruvate + UDP-N-acetyl-alpha-D-glucosamine <=> UDP-N-acetyl-3-(1-carboxyvinyl)-D-glucosamine + Orthophosphate (R00660, EC 2.5.1.7). Catalysed by UDP-N-acetylglucosamine 1-carboxyvinyltransferase: HIB_12390.
6. UDP-N-acetyl-3-(1-carboxyvinyl)-D-glucosamine <=> UDP-N-acetylmuramate. UDP-N-acetylmuramate + NAD+ <=> UDP-N-acetyl-3-(1-carboxyvinyl)-D-glucosamine + NADH + H+ (R03191, EC 1.3.1.98). Catalysed by UDP-N-acetylmuramate dehydrogenase: HIB_03270. Alternatively: UDP-N-acetylmuramate + NADP+ <=> UDP-N-acetyl-3-(1-carboxyvinyl)-D-glucosamine + NADPH + H+ (R03192, EC 1.3.1.98). Catalysed by UDP-N-acetylmuramate dehydrogenase: HIB_03270.

[Tryptophan biosynthesis, chorismate => tryptophan (module M00023, complete in this genome)]
1. Chorismate <=> Anthranilate. Chorismate + Ammonia <=> Anthranilate + Pyruvate + H2O (R00985, EC 4.1.3.27). Catalysed by anthranilate synthase component I: HIB_15570; anthranilate synthase component II: HIB_15580. Alternatively: Chorismate + L-Glutamine <=> Anthranilate + Pyruvate + L-Glutamate (R00986, EC 4.1.3.27). Catalysed by anthranilate synthase component I: HIB_15570; anthranilate synthase component II: HIB_15580.
2. Anthranilate <=> N-(5-Phospho-D-ribosyl)anthranilate. N-(5-Phospho-D-ribosyl)anthranilate + Diphosphate <=> Anthranilate + 5-Phospho-alpha-D-ribose 1-diphosphate (R01073, EC 2.4.2.18). Catalysed by anthranilate phosphoribosyltransferase: HIB_15600.
3. N-(5-Phospho-D-ribosyl)anthranilate <=> 1-(2-Carboxyphenylamino)-1-deoxy-D-ribulose 5-phosphate (R03509, EC 5.3.1.24). Catalysed by indole-3-glycerol phosphate synthase / phosphoribosylanthranilate isomerase: HIB_15610.
4. 1-(2-Carboxyphenylamino)-1-deoxy-D-ribulose 5-phosphate <=> Indoleglycerol phosphate. 1-(2-Carboxyphenylamino)-1-deoxy-D-ribulose 5-phosphate <=> Indoleglycerol phosphate + CO2 + H2O (R03508, EC 4.1.1.48). Catalysed by indole-3-glycerol phosphate synthase / phosphoribosylanthranilate isomerase: HIB_15610.
5. Indoleglycerol phosphate <=> L-Tryptophan. L-Serine + Indoleglycerol phosphate <=> L-Tryptophan + D-Glyceraldehyde 3-phosphate + H2O (R02722, EC 4.2.1.20). Catalysed by tryptophan synthase alpha chain: HIB_16360; tryptophan synthase beta chain: HIB_16350.

[Pyrimidine deoxyribonucleotide biosynthesis, UDP => dTTP (module M00938, complete in this genome)]
1. UDP <=> dUDP. Reaction R02018 (HIB_18380, HIB_18390), as in step 7 of module M00053.
2. dUDP <=> dUTP. Reaction R02331 (HIB_10090), as in step 8 of module M00053.
3. dUTP <=> dUMP. dUTP + H2O <=> dUMP + Diphosphate (R02100, EC 3.6.1.23). Catalysed by dUTP diphosphatase: HIB_10930.
4. dUMP <=> dTMP. dUMP + 5,10-Methylenetetrahydrofolate <=> Dihydrofolate + dTMP (R02101, EC 2.1.1.45). Catalysed by thymidylate synthase: HIB_10370.
5. dTMP <=> dTDP. ATP + dTMP <=> ADP + dTDP (R02094, EC 2.7.4.9). Catalysed by dTMP kinase: HIB_05860.
6. dTDP <=> dTTP. ATP + dTDP <=> ADP + dTTP (R02093, EC 2.7.4.6). Catalysed by nucleoside-diphosphate kinase: HIB_10090.

[Guanine ribonucleotide biosynthesis, IMP => GDP,GTP (module M00050, complete in this genome)]
1. IMP <=> Xanthosine 5'-phosphate. IMP + NAD+ + H2O <=> Xanthosine 5'-phosphate + NADH + H+ (R01130, EC 1.1.1.205). Catalysed by IMP dehydrogenase: HIB_02780.
2. Xanthosine 5'-phosphate <=> GMP. ATP + Xanthosine 5'-phosphate + Ammonia <=> AMP + Diphosphate + GMP (R01230, EC 6.3.5.2). Catalysed by GMP synthase (glutamine-hydrolysing): HIB_02790. Alternatively: ATP + Xanthosine 5'-phosphate + L-Glutamine + H2O <=> AMP + Diphosphate + GMP + L-Glutamate (R01231, EC 6.3.5.2). Catalysed by GMP synthase (glutamine-hydrolysing): HIB_02790.
3. GMP <=> GDP. ATP + GMP <=> ADP + GDP (R00332, EC 2.7.4.8). Catalysed by guanylate kinase: HIB_19200.
4. GDP <=> GTP. ATP + GDP <=> ADP + GTP (R00330, EC 2.7.4.6). Catalysed by nucleoside-diphosphate kinase: HIB_10090.

[Pyrimidine ribonucleotide biosynthesis, UMP => UDP/UTP,CDP/CTP (module M00052, complete in this genome)]
1. UMP <=> UDP. ATP + UMP <=> ADP + UDP (R00158, EC 2.7.4.22). Catalysed by uridylate kinase: HIB_12230.
2. UDP <=> UTP. ATP + UDP <=> ADP + UTP (R00156, EC 2.7.4.6). Catalysed by nucleoside-diphosphate kinase: HIB_10090.
3. UTP <=> CTP. ATP + UTP + Ammonia <=> ADP + Orthophosphate + CTP (R00571, EC 6.3.4.2). Catalysed by CTP synthase: HIB_12340. Alternatively: ATP + UTP + L-Glutamine + H2O <=> ADP + Orthophosphate + CTP + L-Glutamate (R00573, EC 6.3.4.2). Catalysed by CTP synthase: HIB_12340.
4. CTP <=> CDP. ATP + CDP <=> ADP + CTP (R00570, EC 2.7.4.6). Catalysed by nucleoside-diphosphate kinase: HIB_10090.

[ADP-LDmanHep biosynthesis, sedoheptulose-7P => ADP-LDmanHep (module M00064, complete in this genome)]
1. Sedoheptulose 7-phosphate <=> D-glycero-beta-D-manno-Heptose 7-phosphate (R05645, EC 5.3.1.28). Catalysed by D-sedoheptulose 7-phosphate isomerase: HIB_13370.
2. D-glycero-beta-D-manno-Heptose 7-phosphate <=> D-glycero-beta-D-manno-Heptose 1,7-bisphosphate. ATP + D-glycero-beta-D-manno-Heptose 7-phosphate <=> ADP + D-glycero-beta-D-manno-Heptose 1,7-bisphosphate (R05646, EC 2.7.1.167). Catalysed by D-beta-D-heptose 7-phosphate kinase / D-beta-D-heptose 1-phosphate adenosyltransferase: HIB_16860.
3. D-glycero-beta-D-manno-Heptose 1,7-bisphosphate <=> D-glycero-beta-D-manno-Heptose 1-phosphate. D-glycero-beta-D-manno-Heptose 1,7-bisphosphate + H2O <=> D-glycero-beta-D-manno-Heptose 1-phosphate + Orthophosphate (R05647, EC 3.1.3.82). Catalysed by D-glycero-D-manno-heptose 1,7-bisphosphate phosphatase: HIB_07510.
4. D-glycero-beta-D-manno-Heptose 1-phosphate <=> ADP-D-glycero-beta-D-manno-heptose. ATP + D-glycero-beta-D-manno-Heptose 1-phosphate <=> Diphosphate + ADP-D-glycero-beta-D-manno-heptose (R05644, EC 2.7.7.70). Catalysed by D-beta-D-heptose 7-phosphate kinase / D-beta-D-heptose 1-phosphate adenosyltransferase: HIB_16860.
5. ADP-D-glycero-beta-D-manno-heptose <=> ADP-L-glycero-beta-D-manno-heptose (R05176, EC 5.1.3.20). Catalysed by ADP-L-glycero-D-manno-heptose 6-epimerase: HIB_12730.

[Citrate cycle, second carbon oxidation, 2-oxoglutarate => oxaloacetate (module M00011, complete in this genome)]
1. 2-Oxoglutarate + Enzyme N6-(lipoyl)lysine => [Dihydrolipoyllysine-residue succinyltransferase] S-succinyldihydrolipoyllysine. 2-Oxoglutarate + Thiamin diphosphate <=> 3-Carboxy-1-hydroxypropyl-ThPP + CO2 (R00621, EC 1.2.4.2). Catalysed by 2-oxoglutarate dehydrogenase E1 component: HIB_18410. Then: 3-Carboxy-1-hydroxypropyl-ThPP + Enzyme N6-(lipoyl)lysine <=> [Dihydrolipoyllysine-residue succinyltransferase] S-succinyldihydrolipoyllysine + Thiamin diphosphate (R03316, EC 1.2.4.2). Catalysed by 2-oxoglutarate dehydrogenase E1 component: HIB_18410. Alternatively: 2-Oxoglutarate + Enzyme N6-(lipoyl)lysine <=> [Dihydrolipoyllysine-residue succinyltransferase] S-succinyldihydrolipoyllysine + CO2 (R01700, EC 1.2.4.2). Catalysed by 2-oxoglutarate dehydrogenase E1 component: HIB_18410.
2. [Dihydrolipoyllysine-residue succinyltransferase] S-succinyldihydrolipoyllysine => Succinyl-CoA + Enzyme N6-(dihydrolipoyl)lysine. Succinyl-CoA + Enzyme N6-(dihydrolipoyl)lysine <=> CoA + [Dihydrolipoyllysine-residue succinyltransferase] S-succinyldihydrolipoyllysine (R02570, EC 2.3.1.61). Catalysed by 2-oxoglutarate dehydrogenase E2 component (dihydrolipoamide succinyltransferase): HIB_18400.
3. Enzyme N6-(dihydrolipoyl)lysine <=> Enzyme N6-(lipoyl)lysine. Enzyme N6-(dihydrolipoyl)lysine + NAD+ <=> Enzyme N6-(lipoyl)lysine + NADH + H+ (R07618, EC 1.8.1.4). Catalysed by dihydrolipoyl dehydrogenase: HIB_13890.
4. Succinyl-CoA <=> Succinate. ATP + Succinate + CoA <=> ADP + Orthophosphate + Succinyl-CoA (R00405, EC 6.2.1.5). Catalysed by succinyl-CoA synthetase alpha subunit: HIB_13550; succinyl-CoA synthetase beta subunit: HIB_13540.
5. Succinate <=> Fumarate. Quinone + Succinate <=> Hydroquinone + Fumarate (R02164, EC 1.3.5.1). Catalysed by succinate dehydrogenase flavoprotein subunit: HIB_09680; succinate dehydrogenase iron-sulfur subunit: HIB_09670; succinate dehydrogenase subunit C: HIB_09660; succinate dehydrogenase subunit D: HIB_09650.
6. Fumarate <=> (S)-Malate. (S)-Malate <=> Fumarate + H2O (R01082, EC 4.2.1.2). Catalysed by fumarate hydratase, class II: HIB_15690.
7. (S)-Malate <=> Oxaloacetate. (S)-Malate + NAD+ <=> Oxaloacetate + NADH + H+ (R00342, EC 1.1.1.37). Catalysed by malate dehydrogenase: HIB_13680.

[Coenzyme A biosynthesis, pantothenate => CoA (module M00120, complete in this genome)]
1. Pantothenate <=> D-4'-Phosphopantothenate. ATP + Pantothenate <=> ADP + D-4'-Phosphopantothenate (R03018, EC 2.7.1.33). Catalysed by type I pantothenate kinase: HIB_07610.
2. D-4'-Phosphopantothenate <=> (R)-4'-Phosphopantothenoyl-L-cysteine. CTP + D-4'-Phosphopantothenate + L-Cysteine <=> CMP + Diphosphate + (R)-4'-Phosphopantothenoyl-L-cysteine (R04231, EC 6.3.2.5). Catalysed by phosphopantothenoylcysteine decarboxylase / phosphopantothenate---cysteine ligase: HIB_10920.
3. (R)-4'-Phosphopantothenoyl-L-cysteine <=> Pantetheine 4'-phosphate. (R)-4'-Phosphopantothenoyl-L-cysteine <=> Pantetheine 4'-phosphate + CO2 (R03269, EC 4.1.1.36). Catalysed by phosphopantothenoylcysteine decarboxylase / phosphopantothenate---cysteine ligase: HIB_10920.
4. Pantetheine 4'-phosphate <=> Dephospho-CoA. ATP + Pantetheine 4'-phosphate <=> Diphosphate + Dephospho-CoA (R03035, EC 2.7.7.3). Catalysed by pantetheine-phosphate adenylyltransferase: HIB_07810.
5. Dephospho-CoA <=> CoA. ATP + Dephospho-CoA <=> ADP + CoA (R00130, EC 2.7.1.24). Catalysed by dephospho-CoA kinase: HIB_10230.

[Biotin biosynthesis, pimeloyl-ACP/CoA => biotin (module M00123, complete in this genome)]
1. Pimeloyl-[acyl-carrier protein] <=> 8-Amino-7-oxononanoate. Pimeloyl-[acyl-carrier protein] + L-Alanine <=> 8-Amino-7-oxononanoate + Acyl-carrier protein + CO2 (R10124, EC 2.3.1.47). Catalysed by 8-amino-7-oxononanoate synthase: HIB_17110.
2. New starting compound: Pimeloyl-CoA <=> 8-Amino-7-oxononanoate. Pimeloyl-CoA + L-Alanine <=> 8-Amino-7-oxononanoate + CoA + CO2 (R03210, EC 2.3.1.47). Catalysed by 8-amino-7-oxononanoate synthase: HIB_17110.
3. 8-Amino-7-oxononanoate <=> 7,8-Diaminononanoate. S-Adenosyl-L-methionine + 8-Amino-7-oxononanoate <=> S-Adenosyl-4-methylthio-2-oxobutanoate + 7,8-Diaminononanoate (R03231, EC 2.6.1.62). Catalysed by adenosylmethionine---8-amino-7-oxononanoate aminotransferase: HIB_17120.
4. 7,8-Diaminononanoate <=> Dethiobiotin. ATP + 7,8-Diaminononanoate + CO2 <=> ADP + Orthophosphate + Dethiobiotin (R03182, EC 6.3.3.3). Catalysed by dethiobiotin synthetase: HIB_16530, HIB_17080.
5. Dethiobiotin <=> Biotin. Dethiobiotin + Sulfur donor + 2 S-Adenosyl-L-methionine + 2 e- + 2 H+ <=> Biotin + 2 L-Methionine + 2 5'-Deoxyadenosine (R01078, EC 2.8.1.6). Catalysed by biotin synthase: HIB_11920.

[Molybdenum cofactor biosynthesis, GTP => molybdenum cofactor (module M00880, complete in this genome)]
1. GTP <=> (8S)-3',8-Cyclo-7,8-dihydroguanosine 5'-triphosphate. GTP + S-Adenosyl-L-methionine + Reduced acceptor <=> (8S)-3',8-Cyclo-7,8-dihydroguanosine 5'-triphosphate + 5'-Deoxyadenosine + L-Methionine + Acceptor (R09394, EC 4.1.99.22). Catalysed by GTP 3',8-cyclase: HIB_18530.
2. (8S)-3',8-Cyclo-7,8-dihydroguanosine 5'-triphosphate <=> Precursor Z. (8S)-3',8-Cyclo-7,8-dihydroguanosine 5'-triphosphate + H2O <=> Precursor Z + Diphosphate (R11372, EC 4.6.1.17). Catalysed by cyclic pyranopterin monophosphate synthase: HIB_18520.
3. Precursor Z <=> Molybdopterin. Precursor Z + 2 Thiocarboxy-[sulfur-carrier protein] <=> Molybdopterin + 2 Sulfur-carrier protein (R09395, EC 2.8.1.12). Catalysed by molybdopterin synthase catalytic subunit: HIB_18500.
4. Molybdopterin <=> Adenylated molybdopterin. ATP + Molybdopterin <=> Diphosphate + Adenylated molybdopterin (R09726, EC 2.7.7.75). Catalysed by molybdopterin adenylyltransferase: HIB_04500.
5. Adenylated molybdopterin <=> Molybdoenzyme molybdenum cofactor. Adenylated molybdopterin + Molybdate <=> Molybdoenzyme molybdenum cofactor + AMP + H2O (R09735, EC 2.10.1.1). Catalysed by molybdopterin molybdotransferase: HIB_16560.

[Adenine ribonucleotide biosynthesis, IMP => ADP,ATP (module M00049, complete in this genome)]
1. IMP <=> N6-(1,2-Dicarboxyethyl)-AMP. GTP + IMP + L-Aspartate <=> GDP + Orthophosphate + N6-(1,2-Dicarboxyethyl)-AMP (R01135, EC 6.3.4.4). Catalysed by adenylosuccinate synthase: HIB_18120.
2. N6-(1,2-Dicarboxyethyl)-AMP <=> AMP. N6-(1,2-Dicarboxyethyl)-AMP <=> Fumarate + AMP (R01083, EC 4.3.2.2). Catalysed by adenylosuccinate lyase: HIB_07680.
3. AMP <=> ADP. ATP + AMP <=> 2 ADP (R00127, EC 2.7.4.3). Catalysed by adenylate kinase: HIB_04630.
4. ADP <=> ATP. ATP + NDP <=> ADP + Nucleoside triphosphate (R00331, EC 2.7.4.6). Catalysed by nucleoside-diphosphate kinase: HIB_10090.

[Galactose degradation, Leloir pathway, galactose => alpha-D-glucose-1P (module M00632, complete in this genome)]
1. D-Galactose <=> alpha-D-Galactose (R10619, EC 5.1.3.3). Catalysed by aldose 1-epimerase: HIB_09510.
2. alpha-D-Galactose <=> alpha-D-Galactose 1-phosphate. ATP + alpha-D-Galactose <=> ADP + alpha-D-Galactose 1-phosphate (R01092, EC 2.7.1.6). Catalysed by galactokinase: HIB_09520.
3. alpha-D-Galactose 1-phosphate + UDP-glucose <=> UDP-alpha-D-galactose + D-Glucose 1-phosphate. UDP-glucose + alpha-D-Galactose 1-phosphate <=> D-Glucose 1-phosphate + UDP-alpha-D-galactose (R00955, EC 2.7.7.12). Catalysed by UDPglucose--hexose-1-phosphate uridylyltransferase: HIB_09530.
4. UDP-alpha-D-galactose <=> UDP-glucose. UDP-glucose <=> UDP-alpha-D-galactose (R00291, EC 5.1.3.2). Catalysed by UDP-glucose 4-epimerase: HIB_04650.

[Leucine biosynthesis, 2-oxoisovalerate => 2-oxoisocaproate (module M00432, complete in this genome)]
1. 3-Methyl-2-oxobutanoic acid + Acetyl-CoA <=> alpha-Isopropylmalate. alpha-Isopropylmalate + CoA <=> Acetyl-CoA + 3-Methyl-2-oxobutanoic acid + H2O (R01213, EC 2.3.3.13). Catalysed by 2-isopropylmalate synthase: HIB_11260.
2. alpha-Isopropylmalate => (2R,3S)-3-Isopropylmalate. alpha-Isopropylmalate <=> 2-Isopropylmaleate + H2O (R03968, EC 4.2.1.33). Catalysed by 3-isopropylmalate/(R)-2-methylmalate dehydratase large subunit: HIB_11280; 3-isopropylmalate/(R)-2-methylmalate dehydratase small subunit: HIB_11290. Then: (2R,3S)-3-Isopropylmalate <=> 2-Isopropylmaleate + H2O (R04001, EC 4.2.1.33). Catalysed by 3-isopropylmalate/(R)-2-methylmalate dehydratase large subunit: HIB_11280; 3-isopropylmalate/(R)-2-methylmalate dehydratase small subunit: HIB_11290.
3. (2R,3S)-3-Isopropylmalate <=> 4-Methyl-2-oxopentanoate. (2R,3S)-3-Isopropylmalate + NAD+ <=> (2S)-2-Isopropyl-3-oxosuccinate + NADH + H+ (R04426, EC 1.1.1.85). Catalysed by 3-isopropylmalate dehydrogenase: HIB_11270. Then: 4-Methyl-2-oxopentanoate + CO2 <=> (2S)-2-Isopropyl-3-oxosuccinate (R01652). Non-enzymatic.

[Fatty acid biosynthesis, initiation (module M00082, complete in this genome)]
1. Acetyl-CoA <=> Malonyl-CoA. ATP + Acetyl-CoA + HCO3- <=> ADP + Orthophosphate + Malonyl-CoA (R00742, EC 6.4.1.2). Catalysed by acetyl-CoA carboxylase, biotin carboxylase subunit: HIB_11100; acetyl-CoA carboxylase carboxyl transferase subunit alpha: HIB_05170; acetyl-CoA carboxylase carboxyl transferase subunit beta: HIB_14150; acetyl-CoA carboxylase biotin carboxyl carrier protein: HIB_11090.
2. Malonyl-CoA <=> Malonyl-[acyl-carrier protein]. Malonyl-CoA + Acyl-carrier protein <=> CoA + Malonyl-[acyl-carrier protein] (R01626, EC 2.3.1.39). Catalysed by [acyl-carrier-protein] S-malonyltransferase: HIB_02090.
3. From the substrate of step 1: Acetyl-CoA <=> Acetyl-[acyl-carrier protein]. Reaction R01624. No gene is listed for this step.
4. Acetyl-[acyl-carrier protein] + Malonyl-[acyl-carrier protein] <=> Acetoacetyl-[acp]. Reaction R04355 (HIB_16930), as in step 1 of module M00083.
- Alternative to steps 3-4: Acetyl-CoA + Malonyl-[acyl-carrier protein] <=> Acetoacetyl-[acp]. Acetyl-CoA + Malonyl-[acyl-carrier protein] <=> Acetoacetyl-[acp] + CoA + CO2 (R10707, EC 2.3.1.180). Catalysed by 3-oxoacyl-[acyl-carrier-protein] synthase III: HIB_02100.

[Glycogen biosynthesis, glucose-1P => glycogen/starch (module M00854, complete in this genome)]
1. D-Glucose 1-phosphate <=> UDP-glucose. UTP + D-Glucose 1-phosphate <=> Diphosphate + UDP-glucose (R00289, EC 2.7.7.9). Catalysed by UTP--glucose-1-phosphate uridylyltransferase: HIB_09450.
2. UDP-glucose <=> Amylose. Reaction R00292. No gene is listed for this step.
3. From the substrate of step 1: D-Glucose 1-phosphate <=> ADP-glucose. ATP + D-Glucose 1-phosphate <=> Diphosphate + ADP-glucose (R00948, EC 2.7.7.27). Catalysed by glucose-1-phosphate adenylyltransferase: HIB_15280.
4. ADP-glucose <=> Amylose. ADP-glucose + Amylose <=> ADP + Amylose (R02421, EC 2.4.1.21). Catalysed by starch synthase: HIB_15290.
5. Amylose <=> Starch (R02110, EC 2.4.1.18). Catalysed by 1,4-alpha-glucan branching enzyme: HIB_15260.

[Lipoic acid biosynthesis, plants and bacteria, octanoyl-ACP => dihydrolipoyl-E2/H (module M00881, complete in this genome)]
1. Octanoyl-[acp] <=> [Lipoyl-carrier protein E2]-N6-octanoyl-L-lysine. Octanoyl-[acp] + Lipoyl-carrier protein E2 <=> [Lipoyl-carrier protein E2]-N6-octanoyl-L-lysine + Acyl-carrier protein (R12427, EC 2.3.1.181). Catalysed by lipoyl(octanoyl) transferase: HIB_00270.
2. [Lipoyl-carrier protein E2]-N6-octanoyl-L-lysine <=> Enzyme N6-(dihydrolipoyl)lysine. [Lipoyl-carrier protein E2]-N6-octanoyl-L-lysine + [Fe-S] cluster scaffold protein carrying a [4Fe-4S]2+ cluster + 2 S-Adenosyl-L-methionine + 2 Reduced [2Fe-2S] ferredoxin + 8 H+ <=> Enzyme N6-(dihydrolipoyl)lysine + [Fe-S] cluster scaffold protein + 2 Hydrogen sulfide + 4 Fe2+ + 2 L-Methionine + 2 5'-Deoxyadenosine + 2 Oxidized [2Fe-2S] ferredoxin (R12423, EC 2.8.1.8). Catalysed by lipoyl synthase: HIB_00260.
3. From the substrate of step 1: Octanoyl-[acp] <=> [Glycine cleavage system H]-N6-octanoyl-L-lysine. Octanoyl-[acp] + Glycine cleavage system H <=> [Glycine cleavage system H]-N6-octanoyl-L-lysine + Acyl-carrier protein (R12428, EC 2.3.1.181). Catalysed by lipoyl(octanoyl) transferase: HIB_00270.
4. [Glycine cleavage system H]-N6-octanoyl-L-lysine <=> Dihydrolipoylprotein. [Glycine cleavage system H]-N6-octanoyl-L-lysine + [Fe-S] cluster scaffold protein carrying a [4Fe-4S]2+ cluster + 2 S-Adenosyl-L-methionine + 2 Reduced [2Fe-2S] ferredoxin + 8 H+ <=> Dihydrolipoylprotein + [Fe-S] cluster scaffold protein + 2 Hydrogen sulfide + 4 Fe2+ + 2 L-Methionine + 2 5'-Deoxyadenosine + 2 Oxidized [2Fe-2S] ferredoxin (R12424, EC 2.8.1.8). Catalysed by lipoyl synthase: HIB_00260.

[Thiamine salvage pathway, HMP/HET => TMP (module M00899, complete in this genome)]
1. 5-(2-Hydroxyethyl)-4-methylthiazole <=> 4-Methyl-5-(2-phosphooxyethyl)thiazole. ATP + 5-(2-Hydroxyethyl)-4-methylthiazole <=> ADP + 4-Methyl-5-(2-phosphooxyethyl)thiazole (R04448, EC 2.7.1.50). Catalysed by hydroxyethylthiazole kinase: HIB_05260.
2. New starting compound: 4-Amino-5-hydroxymethyl-2-methylpyrimidine <=> 4-Amino-2-methyl-5-(phosphooxymethyl)pyrimidine. ATP + 4-Amino-5-hydroxymethyl-2-methylpyrimidine <=> ADP + 4-Amino-2-methyl-5-(phosphooxymethyl)pyrimidine (R03471, EC 2.7.1.49). Catalysed by hydroxymethylpyrimidine/phosphomethylpyrimidine kinase: HIB_05270.
3. 4-Amino-2-methyl-5-(phosphooxymethyl)pyrimidine <=> 4-Amino-5-hydroxymethyl-2-methylpyrimidine diphosphate. ATP + 4-Amino-2-methyl-5-(phosphooxymethyl)pyrimidine <=> ADP + 4-Amino-5-hydroxymethyl-2-methylpyrimidine diphosphate (R04509, EC 2.7.4.7). Catalysed by hydroxymethylpyrimidine/phosphomethylpyrimidine kinase: HIB_05270.
4. 4-Amino-5-hydroxymethyl-2-methylpyrimidine diphosphate + 4-Methyl-5-(2-phosphooxyethyl)thiazole <=> Thiamin monophosphate. 4-Amino-5-hydroxymethyl-2-methylpyrimidine diphosphate + 4-Methyl-5-(2-phosphooxyethyl)thiazole <=> Diphosphate + Thiamin monophosphate (R03223, EC 2.5.1.3). Catalysed by thiamine-phosphate pyrophosphorylase: HIB_05280.

[Serine biosynthesis, glycerate-3P => serine (module M00020, complete in this genome)]
1. 3-Phospho-D-glycerate <=> 3-Phosphonooxypyruvate. 3-Phospho-D-glycerate + NAD+ <=> 3-Phosphonooxypyruvate + NADH + H+ (R01513, EC 1.1.1.95). Catalysed by D-3-phosphoglycerate dehydrogenase / 2-oxoglutarate reductase: HIB_05950.
2. 3-Phosphonooxypyruvate <=> O-Phospho-L-serine. O-Phospho-L-serine + 2-Oxoglutarate <=> 3-Phosphonooxypyruvate + L-Glutamate (R04173, EC 2.6.1.52). Catalysed by phosphoserine aminotransferase: HIB_13240.
3. O-Phospho-L-serine <=> L-Serine. O-Phospho-L-serine + H2O <=> L-Serine + Orthophosphate (R00582, EC 3.1.3.3). Catalysed by phosphoserine phosphatase: HIB_11950.

[Proline biosynthesis, glutamate => proline (module M00015, complete in this genome)]
1. L-Glutamate <=> L-Glutamyl 5-phosphate. ATP + L-Glutamate <=> ADP + L-Glutamyl 5-phosphate (R00239, EC 2.7.2.11). Catalysed by glutamate 5-kinase: HIB_10330.
2. L-Glutamyl 5-phosphate <=> L-Glutamate 5-semialdehyde. L-Glutamate 5-semialdehyde + Orthophosphate + NADP+ <=> L-Glutamyl 5-phosphate + NADPH + H+ (R03313, EC 1.2.1.41). Catalysed by glutamate-5-semialdehyde dehydrogenase: HIB_13960.
3. L-Glutamate 5-semialdehyde <=> (S)-1-Pyrroline-5-carboxylate. L-Glutamate 5-semialdehyde <=> (S)-1-Pyrroline-5-carboxylate + H2O (R03314). Non-enzymatic.
4. (S)-1-Pyrroline-5-carboxylate <=> L-Proline. L-Proline + NADP+ <=> (S)-1-Pyrroline-5-carboxylate + NADPH + H+ (R01251, EC 1.5.1.2). Catalysed by pyrroline-5-carboxylate reductase: HIB_04260.

[Phosphatidylethanolamine (PE) biosynthesis, PA => PS => PE (module M00093, complete in this genome)]
1. Phosphatidate <=> CDP-diacylglycerol. CTP + Phosphatidate <=> Diphosphate + CDP-diacylglycerol (R01799, EC 2.7.7.41). Catalysed by phosphatidate cytidylyltransferase: HIB_10510.
2. CDP-diacylglycerol <=> Phosphatidylserine. CDP-diacylglycerol + L-Serine <=> CMP + Phosphatidylserine (R01800, EC 2.7.8.8). Catalysed by CDP-diacylglycerol---serine O-phosphatidyltransferase: HIB_05340.
3. Phosphatidylserine <=> Phosphatidylethanolamine. Phosphatidylserine <=> Phosphatidylethanolamine + CO2 (R02055, EC 4.1.1.65). Catalysed by phosphatidylserine decarboxylase: HIB_02130.

[Arginine biosynthesis, ornithine => arginine (module M00844, complete in this genome)]
1. Carbamoyl phosphate + L-Ornithine <=> L-Citrulline. Carbamoyl phosphate + L-Ornithine <=> Orthophosphate + L-Citrulline (R01398, EC 2.1.3.3). Catalysed by ornithine carbamoyltransferase: HIB_07230.
2. L-Citrulline + L-Aspartate <=> N-(L-Arginino)succinate. ATP + L-Citrulline + L-Aspartate <=> AMP + Diphosphate + N-(L-Arginino)succinate (R01954, EC 6.3.4.5). Catalysed by argininosuccinate synthase: HIB_19010.
3. N-(L-Arginino)succinate <=> L-Arginine + Fumarate. N-(L-Arginino)succinate <=> Fumarate + L-Arginine (R01086, EC 4.3.2.1). Catalysed by argininosuccinate lyase: HIB_09440.

[Cysteine biosynthesis, serine => cysteine (module M00021, complete in this genome)]
1. L-Serine <=> O-Acetyl-L-serine. L-Serine + Acetyl-CoA <=> O-Acetyl-L-serine + CoA (R00586, EC 2.3.1.30). Catalysed by serine O-acetyltransferase: HIB_07340.
2. O-Acetyl-L-serine + Hydrogen sulfide <=> L-Cysteine. O-Acetyl-L-serine + Hydrogen sulfide <=> L-Cysteine + Acetate (R00897, EC 2.5.1.47). Catalysed by cysteine synthase: HIB_12610.
